1262756.0 (lanl/friendlyNets): Exchange and demand reactions
Organism: Blautia sp. CAG:257
102 reactions.

Boundary reactions, extracellular space, both ways: H+; Nitrite; Urea; Galactose; Pb; Xylose; L-alanylglycine; ala-L-Thr-L; ala-L-glu-L; Salicin; Cd2+; Cbl; GLUM; D-Fructose; L-Glutamate; Na+; Cu2+; L-Leucine; D-Mannitol; chromate; Cys-Gly; NH3; Ni2+; hexanesulfonate; Maltose; K+; Gly-Met; Phosphate; ala-L-asp-L; Sucrose; ethanesulfonate; Dulcose; Taurine; Gly-Phe; Spermidine; L-Aspartate; N-Acetyl-D-glucosamine; L-Alanine; Gly-Cys; Ursin; Putrescine; XAN; Gly-Gln; Riboflavin; L-Arabinose; Sorbitol; Heme; D-Alanine; Molybdate; D-Mannose; Fe2+; Thyminose; Isethionate; butanesulfonate; Gly-Tyr; Co2+; Hg2+; Ala-Leu; L-Cysteate; gly-asp-L; D-Glucose; MOPS; TRHL; D-Ribose; Sulfoacetate; gly-pro-L; Mg; Gly-Leu; L-Isoleucine; BIOT; Vitamin B12; gly-glu-L; methanesulfonate; Ala-Gln; Uracil; met-L-ala-L; L-Valine; gly-asn-L; Ala-His; GSH; Ciliatine; Calomide; Ala-Ala; H2O; fe3; O2; CO2.

Boundary reactions, cytosol, leaves the system: Biomass; glycogen(n-1); S-Adenosyl-4-methylthio-2-oxobutanoate.

Boundary reactions, extracellular space, enters the system: L-Lysine; Thiamin; Mn2+; Deoxyadenosine; Folate; Zn2+; Ca2+; CoA; 8-Amino-7-oxononanoate; Cl-; 1,2-Diacyl-sn-glycerol dioctadecanoyl.

Boundary reactions, extracellular space, leaves the system: 7-8-Diaminononanoate.